One subsystem of Path2Models BMID000000140533, a genome-scale metabolic model of Pyrococcus sp. (strain NA2): 5 reactions and 17 genes.
The model assigns no subsystems; reactions are grouped by the KEGG pathway of their KEGG reaction, so a group may be only a fragment of its pathway. Arrows are two-way because the pipeline did not curate directions.

1. acetyl-CoA:acetoacetyl-CoA C-acetyltransferase (thioester-hydrolysing, carboxymethyl-forming), EC 2.3.3.10, 4.1.3.5
   H(+) + CoA + (3S)-3-hydroxy-3-methylglutaryl-CoA(5-) ⇌ acetoacetyl-CoA(4-) + H2O + acetyl-CoA(4-)  (intracellular)
   Genes: PNA2_RS06550 [PNA2_1291]
   KEGG R01978

2. Acetyl-CoA:acetyl-CoA C-acetyltransferase, EC 2.3.1.16, 2.3.1.9
   CoA + acetoacetyl-CoA(4-) ⇌ 2 acetyl-CoA(4-)  (intracellular)
   Genes: PNA2_RS06545 [PNA2_1290]
   KEGG R00238

3. (R)-Methylmalonyl-CoA CoA-carbonylmutase, EC 5.4.99.2
   succinyl-CoA(5-) ⇌ (R)-methylmalonyl-CoA(5-)  (intracellular)
   Genes: PNA2_RS04025 [PNA2_0790] or PNA2_RS09535 [PNA2_1880]
   KEGG R00833

4. Methylmalonyl-CoA epimerase, EC 5.1.99.1
   (R)-methylmalonyl-CoA(5-) ⇌ (S)-methylmalonyl-CoA(5-)  (intracellular)
   Genes: mce [PNA2_0788]
   KEGG R02765

5. enzyme N6-(dihydrolipoyl)lysine:NAD+ oxidoreductase, EC 1.8.1.4
   H(+) + NADH(2-) + Enzyme N6-(lipoyl)lysine ⇌ dihydrolipoylprotein + NAD(+)  (intracellular)
   Genes: PNA2_RS01295 [PNA2_0251] or PNA2_RS01300 [PNA2_0252] or PNA2_RS01305 [PNA2_0253] or PNA2_RS01310 [PNA2_0254] or PNA2_RS01315 [PNA2_0255] or PNA2_RS01320 [PNA2_0256] or PNA2_RS01325 [PNA2_0257] or PNA2_RS06555 [PNA2_1292] or porA [PNA2_1294] or PNA2_RS06570 [PNA2_1295] or porD [PNA2_1296] or porA [PNA2_1297] or porB [PNA2_1298]
   KEGG R07618

Subsystem: Valine, leucine and isoleucine degradation